One subsystem of panAcinetobacter_radioresistens (opencobra/cobratoolbox), a genome-scale metabolic model of an organism or community that the file does not name: 63 reactions and 33 genes.

1. Adenylate Kinase, EC 2.7.4.3
   AMP + ATP <-> 2 ADP  (cytosol)
   Genes: 1217674.3.peg.2343

2. Adentylate Kinase (GTP), EC 2.7.4.10, 2.7.4.4
   AMP + GTP <-> ADP + GDP  (cytosol)
   Genes: 1217674.3.peg.2343

3. Adenylate Cyclase, EC 4.6.1.1
   ATP -> 3,5-cyclic AMP(1-) + Diphosphate  (cytosol)
   Genes: (g.31202.CDS.863 or g.31202.CDS.864) or (g.31202.CDS.864 or g.31202.CDS.863)

4. 3, 5-Cyclic-Nucleotide Phosphodiesterase, EC 3.1.4.17, 3.1.4.53
   3,5-cyclic AMP(1-) + H2O -> AMP + H+  (cytosol)
   Genes: g.31202.CDS.1347

5. ADPribose Diphosphatase, EC 3.6.1.13
   ADPribose + H2O -> AMP + 2 H+ + alpha-D-Ribose 5-phosphate  (cytosol)
   Genes: g.31202.CDS.982

6. Adenylosuccinate Synthase, EC 6.3.4.4
   L-aspartate + GTP + IMP -> N6-(1,2-Dicarboxyethyl)-AMP + GDP + 2 H+ + phosphate  (cytosol)
   Genes: 1217674.3.peg.519

7. Ap4A hydrolase, EC 3.6.1.41
   P(1),P(4)-bis(5-adenosyl) tetraphosphate(4-) + H2O -> 2 ADP + 2 H+  (cytosol)
   Genes: g.31202.CDS.1375

8. 3, 5-Bisphosphate Nucleotidase, EC 3.1.3.7, 3.1.3.97
   H2O + adenosine 3,5-bismonophosphate(4-) -> AMP + phosphate  (cytosol)
   Genes: g.31202.CDS.271

9. Cytidylate Kinase (CMP), EC 2.7.4.14, 2.7.4.25
   ATP + CMP <-> ADP + CDP  (cytosol)
   Genes: g.31202.CDS.52

10. adenylate kinase (CTP)
   AMP + CTP <-> ADP + CDP  (cytosol)
   Genes: 1217674.3.peg.2343

11. Nucleoside-Diphosphate Kinase (ATP:CDP), EC 2.7.4.6
   ATP + CDP <-> ADP + CTP  (cytosol)
   Genes: g.31202.CDS.1145

12. dCTP deaminase, EC 3.5.4.13
   CTP + H2O + H+ -> Ammonium + UTP  (cytosol)
   Genes: g.31202.CDS.2762

13. CTP Synthase (NH3), EC 6.3.4.2
   ATP + Ammonium + UTP -> ADP + CTP + 2 H+ + phosphate  (cytosol)
   Genes: g.31202.CDS.2724 or g.31202.CDS.2630

14. Nucleoside-Diphosphate Kinase (ATP:UDP), EC 2.7.4.6
   ATP + UDP <-> ADP + UTP  (cytosol)
   Genes: 1217674.3.peg.1167

15. Uridine triphosphate:AMP phosphotransferase
   AMP + UTP <-> ADP + UDP  (cytosol)
   Genes: 1217674.3.peg.2343

16. Ribonucleoside-Diphosphate Reductase (CDP), EC 1.17.4.1
   CDP + Reduced thioredoxin -> dCDP + H2O + Oxidized thioredoxin  (cytosol)
   Genes: g.31202.CDS.2674 or g.31202.CDS.2047

17. adenylate kinase (dCTP)
   AMP + dCTP <-> ADP + dCDP  (cytosol)
   Genes: 1217674.3.peg.2343

18. Cytidylate Kinase (dCMP), EC 2.7.4.13, 2.7.4.14, 2.7.4.25
   ATP + dCMP <-> ADP + dCDP  (cytosol)
   Genes: g.31202.CDS.52

19. Nucleoside-Diphosphate Kinase (ATP:dCDP), EC 2.7.4.6
   ATP + dCDP <-> ADP + dCTP  (cytosol)
   Genes: g.31202.CDS.1145

20. dCTP deaminase, EC 3.5.4.13
   dCTP + H2O + H+ -> dUTP + Ammonium  (cytosol)
   Genes: g.31202.CDS.2762

21. adenylate kinase (dUTP)
   AMP + dUTP <-> ADP + dUDP  (cytosol)
   Genes: 1217674.3.peg.2343

22. Nucleoside-Diphosphate Kinase (ATP:dUDP), EC 2.7.4.6
   ATP + dUDP <-> ADP + dUTP  (cytosol)
   Genes: g.31202.CDS.1145

23. ATP:dUMP Phosphotransferase
   ATP + dUMP <-> ADP + dUDP  (cytosol)
   Genes: g.31202.CDS.491 or g.31202.CDS.1212

24. Deoxyuridine Phosphorylase, EC 2.4.2.1, 2.4.2.2, 2.4.2.3
   Deoxyuridine + phosphate <-> 2-Deoxy-D-ribose 1-phosphate + uracil  (cytosol)
   Genes: g.31202.CDS.2521

25. IMP Dehydrogenase, EC 1.1.1.205
   H2O + IMP + NAD+ -> H+ + NADH + Xanthosine 5-phosphate  (cytosol)
   Genes: 1217674.3.peg.1736

26. GMP Synthase, EC 6.3.5.2
   ATP + L-glutamine + H2O + Xanthosine 5-phosphate -> AMP + L-glutamate + GMP + 2 H+ + Diphosphate  (cytosol)
   Genes: 1217674.3.peg.1511

27. Guanylate Kinase (GMP:ATP), EC 2.7.4.8
   ATP + GMP <-> ADP + GDP  (cytosol)
   Genes: g.31202.CDS.1212 or g.31202.CDS.1212

28. guanylate kinase (GMPdATP), EC 2.7.4.8
   dATP + GMP <-> dADP + GDP  (cytosol)
   Genes: g.31202.CDS.1212

29. adenylate kinase (dATP)
   AMP + dATP <-> ADP + dADP  (cytosol)
   Genes: 1217674.3.peg.2343

30. Nucleoside-Diphosphate Kinase (ATP:dADP), EC 2.7.4.6
   ATP + dADP <-> ADP + dATP  (cytosol)
   Genes: g.31202.CDS.1145

31. ATP:AMP Phosphotransferase Ec:2.7.4.11
   ATP + dAMP(2-) <-> ADP + dADP  (cytosol)
   Genes: g.31202.CDS.2571

32. 5-Nucleotidase (GMP), EC 3.1.3.5
   GMP + H2O -> Guanosine + phosphate  (cytosol)

33. Guanosine Aminohydrolase, EC 3.5.4.15
   Guanosine + H2O + H+ <-> Ammonium + xanthosine  (cytosol)
   Genes: g.31202.CDS.1237

34. Purine-Nucleoside Phosphorylase (Xanthosine), EC 2.4.2.-, 2.4.2.1
   phosphate + xanthosine <-> alpha-D-Ribose 1-phosphate + Xanthine  (cytosol)
   Genes: g.31202.CDS.2521

35. Purine-Nucleoside Phosphorylase (Adenosine), EC 2.4.2.1
   Adenosine + phosphate <-> Adenine + alpha-D-Ribose 1-phosphate  (cytosol)
   Genes: g.31202.CDS.2521

36. 5-Nucleotidase (XMP), EC 3.1.3.5
   H2O + Xanthosine 5-phosphate -> phosphate + xanthosine  (cytosol)

37. Nucleoside-Diphosphate Kinase (ATP:GDP), EC 2.7.4.6
   ATP + GDP <-> ADP + GTP  (cytosol)
   Genes: g.31202.CDS.1145

38. 5-Nucleotidase (dAMP), EC 3.1.3.5, 3.1.3.89
   dAMP(2-) + H2O -> 2-deoxyadenosine + phosphate  (cytosol)

39. Deoxyadenosine Deaminase, EC 3.5.4.4
   2-deoxyadenosine + H2O + H+ -> Deoxyinosine + Ammonium  (cytosol)
   Genes: g.31202.CDS.749

40. 5-Nucleotidase (AMP), EC 3.1.3.5
   AMP + H2O -> Adenosine + phosphate  (cytosol)

41. Adenosine Kinase, EC 2.7.1.20, 2.7.1.74
   Adenosine + ATP -> ADP + AMP + H+  (cytosol)
   Genes: g.31202.CDS.1745

42. 3, 5-Cyclic-Nucleotide Phosphodiesterase, EC 3.1.4.17, 3.1.4.35
   3,5-cyclic GMP(1-) + H2O -> GMP + H+  (cytosol)
   Genes: g.31202.CDS.1347

43. guanosine-3,5-bis(diphosphate) 3-diphosphatase, EC 3.1.7.2
   H2O + Guanosine 3,5-bis(diphosphate) -> GDP + Diphosphate  (cytosol)
   Genes: g.31202.CDS.1489

44. Ribonucleoside-Diphosphate Reductase (ADP), EC 1.17.4.1
   ADP + Reduced thioredoxin -> dADP + H2O + Oxidized thioredoxin  (cytosol)
   Genes: g.31202.CDS.2674 or g.31202.CDS.2047

45. Ribonucleoside-Diphosphate Reductase (GDP), EC 1.17.4.1
   GDP + Reduced thioredoxin -> dGDP + H2O + Oxidized thioredoxin  (cytosol)
   Genes: g.31202.CDS.2674 or g.31202.CDS.2047

46. adenylate kinase (dGTP)
   AMP + dGTP <-> ADP + dGDP  (cytosol)
   Genes: 1217674.3.peg.2343

47. Deoxyguanylate Kinase (dGMP:ATP), EC 2.7.4.12, 2.7.4.13, 2.7.4.8
   ATP + dGMP <-> ADP + dGDP  (cytosol)
   Genes: g.31202.CDS.1212 or g.31202.CDS.1212

48. Nucleoside-Diphosphate Kinase (ATP:dGDP), EC 2.7.4.6
   ATP + dGDP <-> ADP + dGTP  (cytosol)
   Genes: g.31202.CDS.1145

49. Nucleoside triphosphate tripolyhydrolase, EC 3.1.5.1
   dGTP + H2O -> Deoxyguanosine + triphosphate(5-)  (cytosol)
   Genes: g.31202.CDS.631 or g.31202.CDS.2163

50. ATP:Deoxyguanosine 5-Phosphotransferase
   ATP + Deoxyguanosine -> ADP + dGMP + H+  (cytosol)

51. 5-Nucleotidase (dGMP), EC 3.1.3.5, 3.1.3.89
   dGMP + H2O -> Deoxyguanosine + phosphate  (cytosol)

52. adenylate kinase (Inorganic triphosphate), EC 2.7.4.3
   AMP + triphosphate(5-) <-> ADP + Diphosphate  (cytosol)
   Genes: g.31202.CDS.2571

53. Ribonucleoside-Diphosphate Reductase (UDP), EC 1.17.4.1
   Reduced thioredoxin + UDP -> dUDP + H2O + Oxidized thioredoxin  (cytosol)
   Genes: g.31202.CDS.2674 or g.31202.CDS.2047

54. Sulfate Adenylyltransferase, EC 2.7.7.4
   ATP + H+ + sulfate -> 5-adenylyl sulfate(2-) + Diphosphate  (cytosol)
   Genes: g.31202.CDS.1952 or g.31202.CDS.2191

55. Thymidine Kinase (ATP:Thymidine), EC 2.7.1.145, 2.7.1.21
   ATP + Thymidine -> ADP + dTMP + H+  (cytosol)

56. DTMP Kinase, EC 2.7.4.12, 2.7.4.13, 2.7.4.9
   ATP + dTMP -> ADP + dTDP  (cytosol)
   Genes: g.31202.CDS.2148

57. adenylate kinase (dTTP)
   AMP + dTTP <-> ADP + dTDP  (cytosol)
   Genes: 1217674.3.peg.2343

58. Nucleoside-Diphosphate Kinase (ATP:dTDP), EC 2.7.4.6
   ATP + dTDP <-> ADP + dTTP  (cytosol)
   Genes: g.31202.CDS.1145

59. Nucleoside triphosphate pyrophosphorylase (dttp), EC 3.6.1.19, 3.6.1.9
   dTTP + H2O -> dTMP + H+ + Diphosphate  (cytosol)

60. Thymidylate Synthase, EC 2.1.1.45
   dUMP + 5,10-Methylenetetrahydrofolate -> 7,8-Dihydrofolate + dTMP  (cytosol)
   Genes: g.31202.CDS.933

61. UMP Kinase, EC 2.7.4.14, 2.7.4.22, 2.7.4.4
   ATP + UMP <-> ADP + UDP  (cytosol)
   Genes: 1217674.3.peg.315

62. ITPcytidine 5-phosphotransferase
   Cytidine + ITP(3-) -> CMP + H+ + IDP(3-)  (cytosol)
   Genes: g.31202.CDS.52

63. Nucleoside-Diphosphate Kinase (ATP:IDP), EC 2.7.4.6
   ATP + IDP(3-) <-> ADP + ITP(3-)  (cytosol)
   Genes: g.31202.CDS.1145

Subsystem: Nucleotide interconversion